SF_539_Zielinski_2017_core (PhysiCelldFBA/dfba_sbml_models): R Group Synthesis
Organism: Homo sapiens
5 reactions.
The model file names no subsystems; reactions are grouped by the subsystem or pathway that their identifiers have in BiGG, VMH, KEGG or MetaCyc, so a group may be only a fragment of its pathway.

1. R group coenzyme a ligase (ARTCOAL1)
   R total Coenzyme A + H2O <=> R total + CoA + H+  (cytosol)

2. R group coenzyme a ligase (ARTCOAL2)
   R total 2 coenzyme A + H2O <=> R total 2 position + CoA + H+  (cytosol)

3. R group to palmitate conversion (ARTPLM1)
   R total Coenzyme A <=> Palmitoyl-CoA (n-C16:0CoA)  (cytosol)

4. R group artificial flux (ARTFR11)
   Palmitoyl-CoA (n-C16:0CoA) => R group 1 Coenzyme A homo sapiens  (cytosol)

5. R group to palmitate conversion (ARTPLM2)
   R total 2 coenzyme A <=> Palmitoyl-CoA (n-C16:0CoA)  (cytosol)